One subsystem of KBase model GCF_000020025.1, a genome-scale metabolic model of Nostoc punctiforme PCC 73102: 3 reactions and 5 genes.
The model file names no subsystems; reactions are grouped by the subsystem or pathway that their identifiers have in BiGG, VMH, KEGG or MetaCyc, so a group may be only a fragment of its pathway.

reaction | equation | compartment | EC | gene rule | PMID
ATP:D-fructose-6-phosphate 1-phosphotransferase | ATP + D-fructose-6-phosphate <=> ADP + H+ + D-fructose-1,6-bisphosphate | cytosol | 2.7.1.11 | NPUN_RS02465 | -
D-Fructose-1,6-bisphosphate 1-phosphohydrolase | H2O + D-fructose-1,6-bisphosphate => Phosphate + D-fructose-6-phosphate | cytosol | 3.1.3.11 | NPUN_RS19790 or NPUN_RS20300 | -
D-fructose-1,6-bisphosphate D-glyceraldehyde-3-phosphate-lyase (glycerone-phosphate-forming) | D-fructose-1,6-bisphosphate <=> Glycerone-phosphate + Glyceraldehyde3-phosphate | cytosol | 4.1.2.13 | NPUN_RS28250 or NPUN_RS01005 | -

Subsystem: Methane metabolism